# Styrene degradation - Rhizobium sp. S41
KEGG pathway rhv00643
Organism: Rhizobium sp. S41 (Prokaryotes > Bacteria > Alphaproteobacteria > Rhizobium)
Genes are placed on KEGG's reference pathway by orthology. The organism may not use every step.
Class: Metabolism > Xenobiotics biodegradation and metabolism

## Reactions
Acrylamide => Acrylic acid. Acrylic acid + Ammonia <=> Acrylamide + H2O (R05551, EC 3.5.1.4). Catalysed by amidase: BA939_21295.
3-Vinylcatechol => 2-Hydroxy-6-oxoocta-2,4,7-trienoate. 3-Vinylcatechol + Oxygen <=> 2-Hydroxy-6-oxoocta-2,4,7-trienoate (R05404, EC 1.13.11.2). Catalysed by catechol 2,3-dioxygenase: BA939_12940, BA939_13720.
2-Phenylacetamide => Phenylacetic acid. 2-Phenylacetamide + H2O <=> Phenylacetic acid + Ammonia (R02540, EC 3.5.1.4). Catalysed by amidase: BA939_21295.
